blankName (saracardoso/Metabolic_Models): Cholesterol biosynthesis 2
Organism: Homo sapiens
4 reactions and 3 genes.

reaction | equation | compartment | EC | gene rule | PMID
MAR01533 | 5alpha-cholesta-7,24-dien-3beta-ol + H+ + NADPH -> lathosterol + NADP+ | cytosol | 1.3.1.72 | DHCR24 | 7946524 Closed in the default model.
MAR01557 | H+ + lathosterol + NADH + O2 -> 2 H2O + NAD+ + provitamin D3 | cytosol | 1.14.21.6 | SC5D | 11731337, 7946524
MAR01565 | H+ + NADPH + provitamin D3 -> cholesterol + NADP+ | cytosol | 1.3.1.21 | DHCR7 | 15670717, 7946524, 9465114
MAR01558 | H+ + lathosterol + NADPH + O2 -> 2 H2O + NADP+ + provitamin D3 | cytosol | 1.14.21.6 | SC5D | 11731337, 7946524

Genes: DHCR24, SC5D, DHCR7